Lactococcus_2 (cgj-tang/MAMBO_MCMC_run), a genome-scale metabolic model of an organism or community that the file does not name: subsystems with one or two reactions
The model file names no subsystems; reactions are grouped by the subsystem or pathway that their identifiers have in BiGG, VMH, KEGG or MetaCyc, so a group may be only a fragment of its pathway.

1. ATP:acetate phosphotransferase, EC 2.7.2.1, 2.7.2.15
   ATP + Acetate + H+ ⇌ ADP + Acetylphosphate  (cytosol_0)
   Genes: (kb|g.613.peg.1668) or (kb|g.613.peg.1783)
2. Acetyl-CoA:orthophosphate acetyltransferase, EC 2.3.1.8
   Phosphate + Acetyl-CoA + H+ ⇌ CoA + Acetylphosphate  (cytosol_0)
   Genes: kb|g.613.peg.887
Subsystem: Taurine and hypotaurine metabolism

1. 4-Carboxymuconolactone carboxy-lyase, EC 4.1.1.44
   H+ + 4-Carboxymuconolactone → CO2 + 3-oxoadipate-enol-lactone  (cytosol_0)
   Genes: (kb|g.613.peg.1065) or (kb|g.613.peg.162)
2. 4-oxalocrotonate tautomerase, EC 5.3.2.-, 5.3.2.6
   2-Hydroxymuconate → 4-Oxalocrotonate  (cytosol_0)
   Genes: kb|g.613.peg.2220
Subsystem: Benzoate degradation

1. ATP:lipoate adenylyltransferase, EC 2.7.7.63
   ATP + H+ + Lipoate ⇌ PPi + Lipoyl-AMP  (cytosol_0)
   Genes: kb|g.613.peg.2403
Subsystem: Lipoic acid metabolism

1. Spermidine acetyltransferase, EC 2.3.1.57
   Acetyl-CoA + Spermidine → CoA + H+ + N1-Acetylspermidine  (cytosol_0)
   Genes: kb|g.613.peg.988
Subsystem: spermine and spermidine degradation I

1. ATP:D-fructose-1-phosphate 6-phosphotransferase, EC 2.7.1.56
   ATP + D-fructose-1-phosphate ⇌ ADP + D-fructose-1,6-bisphosphate  (cytosol_0)
   Genes: (kb|g.613.peg.379) and (kb|g.613.peg.379)
2. D-Fructose 1-phosphate D-glyceraldehyde-3-phosphate-lyase, EC 4.1.2.13
   D-fructose-1-phosphate ⇌ Glycerone-phosphate + D-Glyceraldehyde  (cytosol_0)
   Genes: kb|g.613.peg.1060
Subsystem: Fructose and mannose metabolism

1. D-Glucose-6-phosphate:NADP+ 1-oxoreductase, EC 1.1.1.363, 1.1.1.49
   NADP + D-glucose-6-phosphate ⇌ NADPH + H+ + 6-phospho-D-glucono-1-5-lactone  (cytosol_0)
   Genes: kb|g.613.peg.1257
Subsystem: pentose phosphate pathway (oxidative branch) I

1. S-(5-deoxy-D-ribos-5-yl)-L-homocysteine homocysteine-lyase, EC 4.4.1.21
   S-Ribosylhomocysteine → Homocysteine + 4-5-dihydroxy-2-3-pentanedione  (cytosol_0)
   Genes: kb|g.613.peg.1825
Subsystem: S-adenosyl-L-methionine cycle I

1. Superoxide:superoxide oxidoreductase, EC 1.15.1.1
   2 O2- → O2 + H2O2  (cytosol_0)
   Genes: kb|g.613.peg.1457
Subsystem: superoxide radicals degradation

1. GTP 7,8-8,9-dihydrolase, EC 3.5.4.16
   H2O + GTP → Formate + H+ + 7,8-Dihydroneopterin 3'-triphosphate  (cytosol_0)
   Genes: kb|g.613.peg.124
2. 1,4-dihydroxy-2-naphthoate octaprenyltransferase, EC 2.5.1.74
   H+ + 1-4-Dihydroxy-2-naphthoate + Farnesylfarnesylgeraniol → CO2 + PPi + 2-Demethylmenaquinol 8  (cytosol_0)
   Genes: unknown gene
Subsystem: superpathway of chorismate metabolism

1. L-Alanine racemase, EC 5.1.1.1
   L-Alanine ⇌ D-Alanine  (cytosol_0)
   Genes: kb|g.613.peg.2212
2. D-AlanineD-Alanine ligase (ADP-forming), EC 6.3.2.4
   ATP + 2 D-Alanine → ADP + Phosphate + H+ + Ala-Ala  (cytosol_0)
   Genes: kb|g.613.peg.1216
Subsystem: D-Alanine metabolism

1. myo-Inositol 4-phosphate phosphahydrolase, EC 3.1.3.25
   H2O + Inositol 4-phosphate → Phosphate + H+ + L-Inositol  (cytosol_0)
   Genes: kb|g.613.peg.1487
2. myo-Inositol 1-phosphate phosphahydrolase, EC 3.1.3.25
   H2O + Inositol 1-phosphate → Phosphate + H+ + L-Inositol  (cytosol_0)
   Genes: kb|g.613.peg.1487
Subsystem: Inositol phosphate metabolism

1. acetaldehyde:NAD+ oxidoreductase (CoA-acetylating), EC 1.2.1.10
   NAD + CoA + Acetaldehyde ⇌ NADH + Acetyl-CoA + H+  (cytosol_0)
   Genes: kb|g.613.peg.1046
2. L-Phenylalanine:2-oxoglutarate aminotransferase, EC 2.6.1.1, 2.6.1.5, 2.6.1.57
   2-Oxoglutarate + L-Phenylalanine ⇌ L-Glutamate + Phenylpyruvate  (cytosol_0)
   Genes: ((kb|g.613.peg.84) and unknown gene) or (kb|g.613.peg.2252)
Subsystem: Phenylalanine metabolism

1. glycerol transport in/out via diffusion reversible
   Glycerol [cytosol_0] ⇌ Glycerol [extracellular_0]
   Genes: (kb|g.613.peg.1506) or (kb|g.613.peg.898) or (kb|g.613.peg.416) or (kb|g.613.peg.1530)
Subsystem: glycerol degradation I

1. GGTT, EC 2.5.1.81
   Isopentenyldiphosphate + Geranylgeranyl diphosphate → PPi + pendp  (cytosol_0)
   Genes: (kb|g.613.peg.319) or ((kb|g.613.peg.208) or (kb|g.613.peg.1969))
Subsystem: ophiobolin F biosynthesis

1. Isochorismate pyruvate-hydrolase, EC 3.3.2.1
   H2O + Isochorismate → Pyruvate + 2,3-Dihydroxy-2,3-dihydrobenzoate  (cytosol_0)
   Genes: kb|g.613.peg.1800
Subsystem: Biosynthesis of siderophore group nonribosomal peptides

1. stearoyl-glycerol-3-phosphate O-acyltransferase, EC 2.3.1.15
   Glycerol-3-phosphate + strcoa → CoA + 1-octadecanoyl-sn-glycerol 3-phosphate  (cytosol_0)
   Genes: (kb|g.613.peg.81) and (kb|g.613.peg.2062)
Subsystem: superpathway of phospholipid biosynthesis I (bacteria)

1. Phosphoenolpyruvate:glycerone phosphotransferase, EC 2.7.1.121
   Phosphoenolpyruvate + Glycerone ⇌ Pyruvate + Glycerone-phosphate  (cytosol_0)
   Genes: (kb|g.613.peg.1470) or (kb|g.613.peg.1333) or (kb|g.613.peg.1552) or (kb|g.613.peg.1333)
Subsystem: glycerol degradation V

1. ATP synthase (four protons for one ATP), EC 3.6.3.14, 7.1.2.2
   ADP [cytosol_0] + Phosphate [cytosol_0] + 4 H+ [extracellular_0] ⇌ H2O [cytosol_0] + ATP [cytosol_0] + 3 H+ [cytosol_0]
   Genes: (kb|g.613.peg.890) and (kb|g.613.peg.171) and (kb|g.613.peg.624) and unknown gene and (kb|g.613.peg.315) and (kb|g.613.peg.870) and (kb|g.613.peg.301) and (kb|g.613.peg.509) and (kb|g.613.peg.252)
Subsystem: ATP biosynthesis

1. ATP:Sedoheptulose 7-phosphate 1-phosphotransferase, EC 2.7.1.11
   ATP + Sedoheptulose7-phosphate ⇌ ADP + Sedoheptulose 1,7-bisphosphate  (cytosol_0)
   Genes: kb|g.613.peg.407
Subsystem: sedoheptulose bisphosphate bypass

1. fatty-acid--CoA ligase (octadecanoate), EC 6.2.1.3
   ATP + CoA + H+ + ocdca → PPi + AMP + strcoa  (cytosol_0)
   Genes: (kb|g.613.peg.1064) or (kb|g.613.peg.2251)
2. fatty-acid--CoA ligase (tetradecanoate), EC 6.2.1.3
   ATP + CoA + H+ + Myristic acid → PPi + AMP + Myristoyl-CoA  (cytosol_0)
   Genes: (kb|g.613.peg.1064) or (kb|g.613.peg.2251)
Subsystem: long-chain fatty acid activation

1. FMNH2:NADP+ oxidoreductase, EC 1.5.1.-, 1.5.1.29, 1.5.1.38
   NADPH + FMN + H+ → NADP + FMNH2  (cytosol_0)
   Genes: kb|g.613.peg.2185
Subsystem: Butirosin and neomycin biosynthesis

1. NADH dehydrogenase (ubiquinone-8 ), EC 1.6.5.2, 1.6.5.3, 1.6.5.9
   NADH + H+ + Ubiquinone-8 → NAD + Ubiquinol-8  (cytosol_0)
   Genes: (kb|g.613.peg.2297) or (kb|g.613.peg.751) or (kb|g.613.peg.567) or (kb|g.613.peg.2156)
2. succinate dehydrogenase (irreversible), EC 1.3.5.1, 1.3.99.1
   Succinate + Ubiquinone-8 ⇌ Fumarate + Ubiquinol-8  (cytosol_0)
   Genes: unknown genes and (kb|g.613.peg.495)
Subsystem: aerobic respiration I (cytochrome c)

1. glycerol-3-phosphate dehydrogenase (ubiquinone-8), EC 1.1.5.3, 1.1.99.5
   Glycerol-3-phosphate + Ubiquinone-8 → Glycerone-phosphate + Ubiquinol-8  (cytosol_0)
   Genes: kb|g.613.peg.286
2. glycerol-3-phosphate dehydrogenase (demethylmenaquinone-8), EC 1.1.5.3, 1.1.99.5
   Glycerol-3-phosphate + 2-Demethylmenaquinone 8 → Glycerone-phosphate + 2-Demethylmenaquinol 8  (cytosol_0)
   Genes: kb|g.613.peg.286
Subsystem: glycerol-3-phosphate to cytochrome bo oxidase electron transfer

1. L-Aspartate-4-semialdehyde hydro-lyase (adding pyruvate and, EC 4.2.1.52
   Pyruvate + L-Aspartate4-semialdehyde → 2 H2O + H+ + Dihydrodipicolinate  (cytosol_0)
   Genes: kb|g.613.peg.358
Subsystem: L-lysine biosynthesis I

1. Biotin:CoA ligase (AMP-forming), EC 6.2.1.11, 6.3.4.10, 6.3.4.11
   PPi + Biotinyl-5-AMP → ATP + H+ + BIOT  (cytosol_0)
   Genes: (kb|g.613.peg.1924) or (kb|g.613.peg.1770)
Subsystem: Biotin metabolism

1. dihydoorotic acid dehydrogenase (quinone8), EC 1.3.3.1, 1.3.5.2
   S-Dihydroorotate + Ubiquinone-8 → Orotate + Ubiquinol-8  (cytosol_0)
   Genes: (kb|g.613.peg.439) and ((kb|g.613.peg.35) or (kb|g.613.peg.976))
Subsystem: superpathway of histidine, purine, and pyrimidine biosynthesis

1. (S)-3-Hydroxy-3-methylglutaryl-CoA acetoacetyl-CoA-lyase, EC 2.3.3.10, 4.1.3.5
   H2O + Acetyl-CoA + Acetoacetyl-CoA → CoA + H+ + HMG-CoA  (cytosol_0)
   Genes: kb|g.613.peg.845
Subsystem: Synthesis and degradation of ketone bodies

1. UDP-N-acetylglucosamine:undecaprenylphosphate N-acetylglucosamine -1-phosphate transferase, EC 2.7.8.33
   UDP-N-acetylglucosamine + Undecaprenylphosphate ⇌ UMP + Undecaprenyl diphospho N-acetyl-glucosamine  (cytosol_0)
   Genes: kb|g.613.peg.1348
Subsystem: enterobacterial common antigen biosynthesis

1. Farnesyl diphosphate:Isopentenyl diphosphate farnesyl transferase, EC 2.5.1.-
   Isopentenyldiphosphate + Farnesyldiphosphate → PPi + trans,trans,cis-Geranylgeranyl diphosphate  (cytosol_0)
   Genes: kb|g.613.peg.1168
Subsystem: rubber biosynthesis

1. Acetyl-CoA:acetyl-CoA C-acetyltransferase, EC 2.3.1.9
   2 Acetyl-CoA ⇌ CoA + Acetoacetyl-CoA  (cytosol_0)
   Genes: ((kb|g.613.peg.1832) or (kb|g.613.peg.717)) or ((kb|g.613.peg.1832) or (kb|g.613.peg.717))
Subsystem: Fatty Acid Degradation

1. Succinate:(acceptor) oxidoreductase, EC 1.3.99.1
   Fumarate + FADH2 → FAD + Succinate  (cytosol_0)
   Genes: kb|g.613.peg.495
Subsystem: Carbon fixation pathways in prokaryotes

1. Pyrophosphate phosphohydrolase, EC 3.6.1.1
   H2O + PPi → 2 Phosphate + 2 H+  (cytosol_0)
   Genes: kb|g.613.peg.1204
Subsystem: (aminomethyl)phosphonate degradation

1. Acetoin dehydrogenase, EC 2.3.1.190
   NAD + CoA + ACTN ⇌ NADH + Acetyl-CoA + H+ + Acetaldehyde  (cytosol_0)
   Genes: (kb|g.613.peg.2010) and unknown genes and (kb|g.613.peg.2019)
Subsystem: acetoin degradation

1. carbamate hydro-lyase, EC 3.5.1.110, 4.2.1.104
   2 H+ + Carbamate ⇌ CO2 + NH3  (cytosol_0)
   Genes: unknown gene
Subsystem: Nitrogen metabolism

1. L-2-amino-3-oxobutanoate decarboxylation (spontaneous)
   H+ + L-2-Amino-acetoacetate → CO2 + Aminoacetone  (cytosol_0)
   Genes: unknown gene
Subsystem: aminopropanol phosphate biosynthesis II

1. 2-Aminoadipate 6-semialdehyde, EC 1.4.1.18
   2-Aminoadipate 6-semialdehyde → H2O + H+ + delta1-Piperideine-6-L-carboxylate  (cytosol_0)
   Genes: unknown gene
Subsystem: Tropane, piperidine and pyridine alkaloid biosynthesis

1. 6-Amino-2-oxohexanoate cyclation
   2-Oxo-6-aminocaproate → H2O + H+ + delta1-Piperideine-2-carboxylate  (cytosol_0)
   Genes: unknown gene
Subsystem: Lysine degradation

1. UDP-N-acetyl-D-mannosamine:N-acetyl-beta-D-, EC 2.4.1.187
   UDP-N-acetyl-D-mannosamine + Undecaprenyl diphospho N-acetyl-glucosamine → UDP + N-Acetyl-beta-D-mannosaminyl-1,4-N-acetyl-D- glucosaminyldiphosphoundecaprenol  (cytosol_0)
   Genes: unknown gene
Subsystem: poly(ribitol phosphate) wall teichoic acid biosynthesis I (B. subtilis)

1. (S)-3-methyl-2-oxopentanoate:NAD+ 2-oxidoreductase, EC 1.2.1.-, 1.2.1.25
   NAD + CoA + 3MOP → NADH + CO2 + 2-Methylbutyryl-CoA  (cytosol_0)
   Genes: unknown gene
Subsystem: L-isoleucine degradation I

1. 4-Methyl-2-oxopentanoate:NAD+ oxidoreductase, EC 1.2.1.25
   NAD + CoA + 4MOP → NADH + CO2 + Isovaleryl-CoA  (cytosol_0)
   Genes: unknown gene
Subsystem: L-leucine degradation I